MetaCyc:NAD(P)/NADPH interconversion in an organism or community that the file does not name
Subsystem of Model Exported from COBRA Toolbox (emilpaulitz/PCM), a genome-scale metabolic model of an organism or community that the file does not name. It holds 3 reactions and 6 genes.

reaction | equation | compartment | EC | gene rule | PMID
R00112: NADPH:NAD+ oxidoreductase | NAD+ + NADPH <=> NADH + NADP+ | chloroplast | - | - | -
R00118: NADP+ 2'-phosphohydrolase | H2O, water + NADP+ => NAD+ + Orthophosphate | chloroplast | 3.1.3.108 | lcl_NC_016132.3_prot_XP_003568693.1_533 | -
R00105: ATP:NADH 2'-phosphotransferase | Adenosine 5-triphosphate + NADH => NADPH + Adenosine 5-diphosphate + H+, proton | chloroplast | 2.7.1.86 | Potri.001G256100 or Potri.009G051500 or Potri.T085300 or Potri.011G104400 or Potri.T085900 | -

Genes: lcl_NC_016132.3_prot_XP_003568693.1_533, Potri.001G256100, Potri.009G051500, Potri.T085300, Potri.011G104400, Potri.T085900